Pathway: Nitrogen metabolism - Bradyrhizobium sp. 62B
KEGG pathway bray00910
Organism: Bradyrhizobium sp. 62B (Prokaryotes > Bacteria > Alphaproteobacteria > Bradyrhizobium)
The steps and any description are KEGG's general ones. This genome's genes are matched to them by orthology.
Only part of this genome's gene assignments is listed here.
Class: Metabolism > Energy metabolism

Denitrification, nitrate => nitrogen (module M00529, complete in this genome):
Step 1: Nitrate <=> Nitrite. Nitrite + Acceptor + H2O <=> Nitrate + Reduced acceptor (R00798, EC 1.7.99.-). Catalysed by nitrate reductase (cytochrome): napA (ML401_29060).
* Alternative to step 1: Nitrate => Nitrite. 2 Ferrocytochrome + Nitrate <=> 2 Ferricytochrome + Nitrite + H2O (R03071, EC 1.9.6.1). Catalysed by nitrate reductase (cytochrome): napA.
Step 2: Nitrite => Nitric oxide. Nitric oxide + H2O + Ferricytochrome c <=> Nitrite + Ferrocytochrome c + H+ (R00783, EC 1.7.2.1). Catalysed by nitrite reductase (NO-forming): nirK (ML401_29290). Alternatively: Nitric oxide + H2O + Oxidized azurin <=> Nitrite + Reduced azurin + H+ (R00785, EC 1.7.2.1). Catalysed by nitrite reductase (NO-forming): nirK.
Step 3: Nitric oxide => Nitrous oxide. Reaction R00294.
Step 4: Nitrous oxide => Nitrogen. Nitrogen + 2 Ferricytochrome c + H2O <=> Nitrous oxide + 2 Ferrocytochrome c + 2 H+ (R02804, EC 1.7.2.4). Catalysed by nitrous-oxide reductase: nosZ (ML401_16255).

Further reactions:
* Nitrogen => Ammonia. 16 ATP + Nitrogen + 8 Reduced ferredoxin + 8 H+ + 16 H2O <=> 16 Orthophosphate + 16 ADP + 8 Oxidized ferredoxin + 2 Ammonia + Hydrogen (R05185, EC 1.18.6.1). Catalysed by nitrogenase molybdenum-iron protein alpha chain: nifD (ML401_37190); nitrogenase iron protein NifH: nifH (ML401_37115).
* L-Glutamate <=> Ammonia. L-Glutamate + NADP+ + H2O <=> 2-Oxoglutarate + Ammonia + NADPH + H+ (R00248, EC 1.4.1.13). Catalysed by glutamate synthase (NADPH) large chain: gltB (ML401_03940), gltB (ML401_38565).
* L-Glutamine => L-Glutamate. 2 L-Glutamate + NADP+ <=> L-Glutamine + 2-Oxoglutarate + NADPH + H+ (R00114, EC 1.4.1.13). Catalysed by glutamate synthase (NADPH) large chain: gltB.
* CO2 => HCO3-. HCO3- + H+ <=> CO2 + H2O (R10092, EC 4.2.1.1). Catalysed by carbonic anhydrase: ML401_14715.
* HCO3- + Cyanate => Carbamate. Cyanate + H+ + HCO3- <=> CO2 + Carbamate (R03546, EC 4.2.1.104). Catalysed by cyanate lyase: cynS (ML401_21845).
* Formamide => Ammonia + Formate. Formamide + H2O <=> Formate + Ammonia (R00524, EC 3.5.1.49). Catalysed by formamidase: fmdA (ML401_33205).
* Nitrile => Ammonia. Nitrile + 2 H2O <=> Carboxylate + Ammonia (R00540, EC 3.5.5.1). Catalysed by nitrilase: ML401_13425.

Other genes on the map:
* ML401_09395: CmpA/NrtA family ABC transporter substrate-binding protein [K15576]
* ntrB (ML401_09400): nitrate/nitrite transport system permease protein [K15577]

Modules complete in this genome:
* Denitrification, nitrate => nitrogen (M00529)
